pyruvate fermentation to acetate IV in Bacteroides ovatus
Subsystem of Generated by homology with MetaCyc database (JunGeng/Microbiota-D3), a genome-scale metabolic model of Bacteroides ovatus. It holds 3 reactions and 3 genes.

- acetate + ATP <=> acetyl phosphate + ADP in the system. acetate kinase (EC 2.7.2.1), encoded by Bovatus_RS18490.
- acetyl-CoA + phosphate <=> acetyl phosphate + CoA in the system. phosphate acetyltransferase;phosphotransacetylase (EC 2.3.1.8), encoded by pta.
- acetyl-CoA + formate <=> CoA + pyruvate in the system. pyruvate formate-lyase;pyruvate formate lyase (EC 2.3.1.54), encoded by pflB.